One subsystem of Path2Models BMID000000140441, a genome-scale metabolic model of Chlamydophila caviae (strain GPIC): 10 reactions and 10 genes.
The model assigns no subsystems; reactions are grouped by the KEGG pathway of their KEGG reaction, so a group may be only a fragment of its pathway. Arrows are two-way because the pipeline did not curate directions.

reaction | equation | compartment | EC | gene rule | PMID
ATP:FMN adenylyltransferase | H(+) + ATP + flavin mononucleotide <-> diphosphate(3-) + FAD | intracellular | 2.7.7.2 | CCA00462 or MetaCyc_GH8L_479_MONOMER | -
GTP 7,8-8,9-dihydrolase (diphosphate-forming) | 3 H2O + GTP <-> 2 H(+) + diphosphate(3-) + formate + 2,5-diamino-4-hydroxy-6-(5-phosphonatoribosylamino)pyrimidine(3-) | intracellular | 3.5.4.25 | CCA00895 or MetaCyc_GH8L_933_MONOMER | -
2,5-Diamino-6-hydroxy-4-(5-phosphoribosylamino)-pyrimidine 2-aminohydrolase | H(+) + H2O + 2,5-diamino-4-hydroxy-6-(5-phosphonatoribosylamino)pyrimidine(3-) <-> NH4(+) + 5-amino-6-(5-phospho-D-ribosylamino)uracil | intracellular | 3.5.4.26 | CCA00896 or MetaCyc_GH8L_934_MONOMER | -
5-amino-6-(5-phosphoribitylamino)uracil:NADP+ 1'-oxidoreductase | H(+) + 5-amino-6-(5-phospho-D-ribosylamino)uracil + NADPH <-> 5-amino-6-(5-phospho-D-ribitylamino)uracil + NADP(+) | intracellular | 1.1.1.193 | CCA00896 or MetaCyc_GH8L_934_MONOMER | -
R07280 | 5-amino-6-(D-ribitylamino)uracil + phosphate <-> 5-amino-6-(5-phospho-D-ribitylamino)uracil + H2O | intracellular | 3.1.3.- | - | -
D-ribulose 5-phosphate formate-lyase (L-3,4-dihydroxybutan-2-one 4-phosphate-forming) | H(+) + 1-deoxy-L-glycero-tetrulose 4-phosphate + formate <-> D-ribulose 5-phosphate(2-) | intracellular | 4.1.99.12 | CCA00895 or MetaCyc_GH8L_933_MONOMER | -
ATP:riboflavin 5'-phosphotransferase | H(+) + flavin mononucleotide + ADP <-> riboflavin + ATP | intracellular | 2.7.1.26 | CCA00462 or MetaCyc_GH8L_479_MONOMER | -
6,7-Dimethyl-8-(1-D-ribityl)lumazine:6,7-dimethyl-8-(1-D-ribityl)lumazine 2,3-butanediyltransferase | H(+) + riboflavin + 5-amino-6-(D-ribitylamino)uracil <-> H(+) + 2 6,7-dimethyl-8-(1-D-ribityl)lumazine | intracellular | 2.5.1.9 | CCA00213 or MetaCyc_GH8L_227_MONOMER | -
5-amino-6-(D-ribitylamino)uracil butanedionetransferase | H(+) + 6,7-dimethyl-8-(1-D-ribityl)lumazine + 2 H2O + phosphate <-> H(+) + 1-deoxy-L-glycero-tetrulose 4-phosphate + 5-amino-6-(D-ribitylamino)uracil | intracellular | 2.5.1.78, 2.5.1.9 | CCA00894 or MetaCyc_GH8L_932_MONOMER | -
CTP:riboflavin 5'-phosphotransferase | H(+) + CDP + flavin mononucleotide <-> riboflavin + CTP(3-) | intracellular | 2.7.1.161 | CCA00462 | -

Subsystem: Riboflavin metabolism